One subsystem of AGORA2 Yersinia enterocolitica subsp palearctica YE 150, a genome-scale metabolic model of Yersinia enterocolitica subsp palearctica YE 150, version 2.01: 39 reactions and 40 genes.

1. R07384
   CMP + 2 proton + Plasmenylethanolamine <=> 1-Alkenyl-2-acylglycerol + CDP-ethanolamine(1-)  (cytosol)
   Genes: WP_005156870.1 or YE150_RS02120

2. Ethanolamine ammonia-lyase, EC 4.3.1.7
   Ethanolamine => Acetaldehyde + Ammonium  (cytosol)
   Genes: WP_005158022.1 or YE150_RS17460

3. Ethanolamine phosphorylase, EC 4.99.1.-
   Ethanolamine + hydrogenphosphate => (2-Aminoethyl)phosphonate + Hydrogen peroxide  (cytosol)
   Genes: YE150_RS05335 or WP_005163311.1 or YE150_RS12900 or YE150_RS09680

4. glucosamine-1-phosphate N-acetyltransferase, EC 2.3.1.157
   Acetyl-CoA + D-Glucosamine 1-phosphate => N-Acetyl-D-glucosamine 1-phosphate + Coenzyme A + proton  (cytosol)
   Genes: 1329366.3.2959_5_4.peg

5. glutamine synthetase (uaaAgld), EC 6.3.1.2
   ATP + Ammonium + Undecaprenyl-diphospho-N-acetylmuramoyl-(N-acetylglucosamine)-L-alanyl-D-glutamyl-L-lysyl-D-alanyl-D-alanine => ADP + proton + hydrogenphosphate + Undecaprenyl-diphospho-N-acetylmuramoyl-(N-acetylglucosamine)-L-alanyl-D-glutaminyl-L-lysyl-D-alanyl-D-alanine  (cytosol)
   Genes: YE150_RS06745

6. Hexadecanoyl(palmitoyl)-glycerol-3-phosphate O-acyltransferase
   Glycerol 3-phosphate + fa6coa,Iso-C16:0 CoA Isohexadecanoyl-CoA <=> 1-hexadecanoyl-sn-glycerol 3-phosphate + Coenzyme A  (cytosol)
   Genes: (WP_005160822.1 or YE150_RS07565) or (YE150_RS17645 and YE150_RS08660)

7. phosphoglucosamine mutase, EC 5.4.2.10
   D-Glucosamine 1-phosphate <=> D-Glucosamine 6-phosphate  (cytosol)
   Genes: 1329366.3.3655_3.peg

8. Stearoyl-glycerol-3-phosphate O-acyltransferase
   Glycerol 3-phosphate + Stearoyl-CoA (n-C18:0CoA) => 1-octadecanoyl-sn-glycerol 3-phosphate + Coenzyme A  (cytosol)
   Genes: (YE150_RS07565 or WP_005160822.1) or (YE150_RS17645 and YE150_RS08660)

9. Tetradecanoyl-CoA(myristoyl)-glycerol-3-phosphate O-acyltransferase
   Glycerol 3-phosphate + Tetradecanoyl-CoA (n-C14:0CoA) <=> 1-tetradecanoyl-sn-glycerol 3-phosphate + Coenzyme A  (cytosol)
   Genes: (WP_005160822.1 or YE150_RS07565) or (YE150_RS08660 and YE150_RS17645)

10. dTDP-4-amino-4,6-dideoxy-D-glucose transaminase, EC 2.6.1.59
   dTDP-4-dehydro-6-deoxy-alpha-D-glucose(2-) + L-glutamate => 2-Oxoglutarate + dTDP-4-amino-4,6-dideoxy-D-galactose  (cytosol)
   Genes: YE150_RS04685

11. dTDP-4-amino-4,6-dideoxy-D-glucose ammonia-lyase(dTDP-3-oxo-4,6-dideoxy-D-glucose-forming)
   dTDP-4-amino-4,6-dideoxy-D-galactose <=> dTDP-3-oxo-4,6-dideoxy-D-glucose + Ammonium  (cytosol)
   Genes: YE150_RS06370

12. dTDP-4-amino-4,6-dideoxy-D-glucose acetyltransferase, EC 2.3.1.210
   Acetyl-CoA + dTDP-4-amino-4,6-dideoxy-D-galactose => Coenzyme A + dTDP-4-acetamido-4,6-dideoxy-D-galactose + proton  (cytosol)
   Genes: YE150_RS04690

13. DTDP-4-Dehydrorhamnose 3, 5-Epimerase, EC 5.1.3.13
   dTDP-4-dehydro-6-deoxy-alpha-D-glucose(2-) => dTDP-4-dehydro-6-deoxy-L-mannose(2-)  (cytosol)
   Genes: YE150_RS12560 or WP_005157824.1

14. myristoyl-lipoteichoic acid synthesis (n=24), linked, N-acetylglucosamine substituted, EC 2.7.8.-
   Myristoyllipoteichoic acid (n=24), linked, unsubstituted + 24 UDP-N-acetyl-alpha-D-glucosamine(2-) <=> 24 proton + Myristoyllipoteichoic acid (n=24), linked, N-acetyl-D-glucosamine + 24 UDP  (cytosol)
   Genes: YE150_RS11045 or YE150_RS04720

15. palmitoyl-lipoteichoic acid synthesis (n=24), linked, N-acetylglucosamine substituted, EC 2.7.8.-
   Palmitoyllipoteichoic acid (n=24), linked, unsubstituted + 24 UDP-N-acetyl-alpha-D-glucosamine(2-) <=> 24 proton + Palmitoyllipoteichoic acid (n=24), linked, N-acetyl-D-glucosamine + 24 UDP  (cytosol)
   Genes: YE150_RS04720 or YE150_RS11045

16. stearoyl-lipoteichoic acid synthesis (n=24), linked, N-acetylglucosamine substituted, EC 2.7.8.-
   Stearoyllipoteichoic acid (n=24), linked, unsubstituted + 24 UDP-N-acetyl-alpha-D-glucosamine(2-) <=> 24 proton + Stearoyllipoteichoic acid (n=24), linked, N-acetyl-D-glucosamine + 24 UDP  (cytosol)
   Genes: YE150_RS04720 or YE150_RS11045

17. anteisopentadecanoyl-lipoteichoic acid synthesis (n=24), linked, N-acetylglucosamine substituted, EC 2.7.8.-
   Anteisopentadecanoyllipoteichoic acid (n=24), linked, unsubstituted + 24 UDP-N-acetyl-alpha-D-glucosamine(2-) <=> Anteisopentadecanoyllipoteichoic acid (n=24), linked, N-acetyl-D-glucosamine + 24 proton + 24 UDP  (cytosol)
   Genes: YE150_RS11045 or YE150_RS04720

18. anteisoheptadecanoyl-lipoteichoic acid synthesis (n=24), linked, N-acetylglucosamine substituted, EC 2.7.8.-
   Anteisoheptadecanoyllipoteichoic acid (n=24), linked, unsubstituted + 24 UDP-N-acetyl-alpha-D-glucosamine(2-) <=> Anteisoheptadecanoyllipoteichoic acid (n=24), linked, N-acetyl-D-glucosamine + 24 proton + 24 UDP  (cytosol)
   Genes: YE150_RS04720 or YE150_RS11045

19. isotetradecanoyl-lipoteichoic acid synthesis (n=24), linked, N-acetylglucosamine substituted, EC 2.7.8.-
   Isotetradecanoyllipoteichoic acid (n=24), linked, unsubstituted + 24 UDP-N-acetyl-alpha-D-glucosamine(2-) <=> 24 proton + Isotetradecanoyllipoteichoic acid (n=24), linked, N-acetyl-D-glucosamine + 24 UDP  (cytosol)
   Genes: YE150_RS04720 or YE150_RS11045

20. isopentadecanoyl-lipoteichoic acid synthesis (n=24), linked, N-acetylglucosamine substituted, EC 2.7.8.-
   Isopentadecanoyllipoteichoic acid (n=24), linked, unsubstituted + 24 UDP-N-acetyl-alpha-D-glucosamine(2-) <=> 24 proton + Isopentadecanoyllipoteichoic acid (n=24), linked, N-acetyl-D-glucosamine + 24 UDP  (cytosol)
   Genes: YE150_RS11045 or YE150_RS04720

21. isohexadecanoyl-lipoteichoic acid synthesis (n=24), linked, N-acetylglucosamine substituted, EC 2.7.8.-
   Isohexadecanoyllipoteichoic acid (n=24), linked, unsubstituted + 24 UDP-N-acetyl-alpha-D-glucosamine(2-) <=> 24 proton + Isohexadecanoyllipoteichoic acid (n=24), linked, N-acetyl-D-glucosamine + 24 UDP  (cytosol)
   Genes: YE150_RS11045 or YE150_RS04720

22. isoheptadecanoyl-lipoteichoic acid synthesis (n=24), linked, N-acetylglucosamine substituted, EC 2.7.8.-
   Isoheptadecanoyllipoteichoic acid (n=24), linked, unsubstituted + 24 UDP-N-acetyl-alpha-D-glucosamine(2-) <=> 24 proton + Isoheptadecanoyllipoteichoic acid (n=24), linked, N-acetyl-D-glucosamine + 24 UDP  (cytosol)
   Genes: YE150_RS11045 or YE150_RS04720

23. UDP-N-acetylenolpyruvoylglucosamine reductase, EC 1.1.1.158
   proton + Nicotinamide adenine dinucleotide phosphate - reduced + UDP-N-acetyl-3-O-(1-carboxyvinyl)-D-glucosamine => Nicotinamide adenine dinucleotide phosphate + UDP-N-acetylmuramate  (cytosol)
   Genes: WP_005165816.1 or YE150_RS04150

24. UDP-N-acetylmuramoyl-L-alanine synthetase, EC 6.3.2.8
   L-alanine + ATP + UDP-N-acetylmuramate => ADP + proton + hydrogenphosphate + UDP-N-acetylmuramoyl-L-alanine  (cytosol)
   Genes: YE150_RS02100 or (WP_005179688.1 or WP_005165769.1)

25. UDP-N-acetylmuramoyl-L-alanyl-D-glutamate synthetase, EC 6.3.2.9
   ATP + D-Glutamate + UDP-N-acetylmuramoyl-L-alanine => ADP + proton + hydrogenphosphate + UDP-N-acetylmuramoyl-L-alanyl-D-glutamate  (cytosol)
   Genes: YE150_RS02115

26. UDP-N-acetylmuramoyl-L-alanyl-D-glutamate:L-lysine ligase
   ATP + L-lysine + UDP-N-acetylmuramoyl-L-alanyl-D-glutamate <=> ADP + proton + hydrogenphosphate + UDP-N-acetylmuramoyl-L-alanyl-alpha-D-glutamyl-L-lysine  (cytosol)
   Genes: YE150_RS01750 or WP_005164106.1

27. UDP-N-acetylmuramoyl-L-alanyl-D-glutamyl-meso-2,6-diaminopimelate synthetase, EC 6.3.2.13
   meso-2,6-Diaminoheptanedioate + ATP + UDP-N-acetylmuramoyl-L-alanyl-D-glutamate => ADP + proton + hydrogenphosphate + UDP-N-acetylmuramoyl-L-alanyl-D-gamma-glutamyl-meso-2,6-diaminopimelate  (cytosol)
   Genes: YE150_RS02130

28. UDP-N-acetylmuramoyl-L-alanyl-D-glutamyl-meso-2,6-diaminopimeloyl-D-alanyl-D-alanine synthetase, EC 6.3.2.15
   D-Alanyl-D-alanine + ATP + UDP-N-acetylmuramoyl-L-alanyl-D-gamma-glutamyl-meso-2,6-diaminopimelate => ADP + proton + hydrogenphosphate + UDP-N-acetylmuramoyl-L-alanyl-D-glutamyl-meso-2,6-diaminopimeloyl-D-alanyl-D-alanine  (cytosol)

29. phospho-N-acetylmuramoyl-pentapeptide-transferase (meso-2,6-diaminopimelate), EC 2.7.8.13
   Undecaprenyl phosphate + UDP-N-acetylmuramoyl-L-alanyl-D-glutamyl-meso-2,6-diaminopimeloyl-D-alanyl-D-alanine => Undecaprenyl-diphospho-N-acetylmuramoyl-L-alanyl-D-glutamyl-meso-2,6-diaminopimeloyl-D-alanyl-D-alanine + UMP  (cytosol)
   Genes: WP_005156870.1 or YE150_RS02120

30. UDP-N-acetylglucosamine-N-acetylmuramyl-(pentapeptide)pyrophosphoryl-undecaprenol N-acetylglucosamine transferase, EC 2.4.1.227
   UDP-N-acetyl-alpha-D-glucosamine(2-) + Undecaprenyl-diphospho-N-acetylmuramoyl-L-alanyl-D-glutamyl-meso-2,6-diaminopimeloyl-D-alanyl-D-alanine => proton + Undecaprenyl-diphospho-N-acetylmuramoyl-(N-acetylglucosamine)-L-ala-D-glu-meso-2,6-diaminopimeloyl-D-ala-D-ala + UDP  (cytosol)
   Genes: YE150_RS02105 or WP_005156861.1

31. glutamine synthetase (uaagmda), EC 6.3.1.2
   ATP + Ammonium + Undecaprenyl-diphospho-N-acetylmuramoyl-(N-acetylglucosamine)-L-ala-D-glu-meso-2,6-diaminopimeloyl-D-ala-D-ala => ADP + proton + hydrogenphosphate + Undecaprenyl-diphospho-N-acetylmuramoyl-(N-acetylglucosamine)-L-alanyl-D-glutaminyl-meso-2,6-diaminopimeloyl-D-alanyl-D-alanine  (cytosol)
   Genes: YE150_RS06745

32. Peptidoglycan subunit synthesis
   Peptidoglycan polymer (n-1 subunits) + proton + Undecaprenyl-diphospho-N-acetylmuramoyl-(N-acetylglucosamine)-L-ala-D-glu-meso-2,6-diaminopimeloyl-D-ala-D-ala => Peptidoglycan polymer (n subunits) + Carbon dioxide + Undecaprenyl diphosphate  (cytosol)
   Genes: YE150_RS01845 or YE150_RS05400

33. undecaprenyl-diphosphatase, EC 3.6.1.27
   Water + Undecaprenyl diphosphate => proton + hydrogenphosphate + Undecaprenyl phosphate  (cytosol)
   Genes: WP_005160817.1 or YE150_RS08670 or WP_005162886.1

34. UDP-N-acetylglucosamine:undecaprenylphosphate N-acetylglucosamine -1-phosphate transferase, EC 2.7.8.33
   UDP-N-acetyl-alpha-D-glucosamine(2-) + Undecaprenyl phosphate => UMP + Undecaprenyl diphospho N-acetyl-glucosamine  (cytosol)
   Genes: YE150_RS04720 or YE150_RS11045

35. phospho-N-acetylmuramoyl-pentapeptide-transferase (gamma-glutamate), EC 2.7.8.13
   UDP-N-acetylmuramoyl-L-alanyl-gamma-D-glutamyl-L-lysyl-D-alanyl-D-alanine + Undecaprenyl phosphate => Undecaprenyl-diphospho-N-acetylmuramoyl-L-alanyl-gamma-D-glutamyl-L-lysyl-D-alanyl-D-alanine + UMP  (cytosol)
   Genes: YE150_RS02120 or WP_005156870.1

36. UDP-N-acetylglucosamine-N-acetylmuramyl-(pentapeptide)pyrophosphoryl-undecaprenol N-acetylglucosamine transferase, EC 2.4.1.227
   Undecaprenyl-diphospho-N-acetylmuramoyl-L-alanyl-gamma-D-glutamyl-L-lysyl-D-alanyl-D-alanine + UDP-N-acetyl-alpha-D-glucosamine(2-) => proton + Undecaprenyl-diphospho-N-acetylmuramoyl-(N-acetylglucosamine)-L-alanyl-gamma-D-glutamyl-L-lysyl-D-alanyl-D-alanine + UDP  (cytosol)
   Genes: YE150_RS02105 or WP_005156861.1

37. glutamine synthetase (uaaGgla), EC 6.3.1.2
   ATP + Ammonium + Undecaprenyl-diphospho-N-acetylmuramoyl-(N-acetylglucosamine)-L-alanyl-gamma-D-glutamyl-L-lysyl-D-alanyl-D-alanine => ADP + proton + hydrogenphosphate + Undecaprenyl-diphospho-N-acetylmuramoyl-(N-acetylglucosamine)-L-alanyl-D-isoglutaminyl-L-lysyl-D-alanyl-D-alanine  (cytosol)
   Genes: YE150_RS06745

38. Undecaprenyl diphosphate synthase, EC 2.5.1.31
   Farnesyl diphosphate + 8 Isopentenyl diphosphate => 8 Diphosphate + Undecaprenyl diphosphate  (cytosol)
   Genes: YE150_RS01165

39. URFGTT, EC 2.1.1.-
   2-Octaprenyl-6-methoxy-1,4-benzoquinone + S-Adenosyl-L-methionine => 2-Octaprenyl-3-methyl-6-methoxy-1,4-benzoquinone + S-Adenosyl-L-homocysteine + proton  (cytosol)
   Genes: 1329366.3.3450_13.peg

Subsystem: Cell wall biosynthesis